Toluene degradation in Campylobacter fetus subsp. testudinum
Subsystem of 1507806.50 (emmamglass/PATHGENN), a genome-scale metabolic model of Campylobacter fetus subsp. testudinum. It holds 3 reactions and 1 gene.
The model file names no subsystems; reactions are grouped by the subsystem or pathway that their identifiers have in BiGG, VMH, KEGG or MetaCyc, so a group may be only a fragment of its pathway.
Gene identifiers with a prefix, such as xba:C7S18_18470, appear to be sequence matches in KEGG and can belong to other species.

reaction | equation | compartment | EC | gene rule | PMID
rxn16084_c: Dienelactone Hydrolase | 2-Chloro-5-methyl-cis-dienelactone + H2O <=> 2-Chloro-5-methylmaleylacetate + H+ | cytosol | 3.1.1.45 | xba:C7S18_18470 | -
rxn16082_c: Dienelactone Hydrolase | 3-Chloro-2-methylmaleylacetate + H+ => 3-Chloro-2-methyldienelactone + H2O | cytosol | 3.1.1.45 | xba:C7S18_18470 | -
rxn00957_c: 4-hydroxybenzaldehyde:NAD+ oxidoreductase | p-Hydroxybenzaldehyde + H2O + NAD => NADH + 2 H+ + 4-Hydroxybenzoate | cytosol | 1.2.1.28, 1.2.1.64 | - | -